SRR22360841_bin.2 (ParkinsonLab/Chicken_microbiome): PWY-8440
Organism: an organism or community that the file does not name
16 reactions and 5 genes.

1. Adenosine:phosphate alpha-D-ribosyltransferase, EC 2.4.2.1
   Phosphate + Adenosine ⇌ Adenine + Ribose 1-phosphate  (cytosol)
   Genes: k141_17710_427_1035

2. Deoxyadenosine:orthophosphate ribosyltransferase, EC 2.4.2.1
   Phosphate + Deoxyadenosine ⇌ Adenine + deoxyribose-1-phosphate  (cytosol)
   Genes: k141_17710_427_1035

3. Deoxyguanosine:orthophosphate ribosyltransferase, EC 2.4.2.2, 2.4.2.4
   Phosphate + Deoxyguanosine ⇌ deoxyribose-1-phosphate + Guanine  (cytosol)
   Genes: k141_11338_809_1999 or k141_17710_427_1035

4. guanosine:phosphate alpha-D-ribosyltransferase, EC 2.4.2.1
   Phosphate + Guanosine ⇌ Ribose 1-phosphate + Guanine  (cytosol)
   Genes: k141_17710_427_1035

5. inosine:phosphate alpha-D-ribosyltransferase, EC 2.4.2.1
   Phosphate + Inosine ⇌ Ribose 1-phosphate + HYXN  (cytosol)
   Genes: k141_17710_427_1035

6. Deoxyinosine:orthophosphate ribosyltransferase, EC 2.4.2.2, 2.4.2.4
   Phosphate + Deoxyinosine ⇌ deoxyribose-1-phosphate + HYXN  (cytosol)
   Genes: k141_11338_809_1999 or k141_17710_427_1035

7. deoxyuridine:orthophosphate 2-deoxy-D-ribosyltransferase, EC 2.4.2.2, 2.4.2.4
   Phosphate + Deoxyuridine ⇌ Uracil + deoxyribose-1-phosphate  (cytosol)
   Genes: k141_11338_809_1999 or k141_17710_427_1035

8. purine-nucleoside:phosphate ribosyltransferase, EC 2.4.2.1
   Phosphate + Nebularine ⇌ Ribose 1-phosphate + Purine  (cytosol)
   Genes: k141_17710_427_1035

9. 1,2-Ethanediol:NAD+ oxidoreductase, EC 1.1.1.77
   NAD + 1,2-Ethanediol ⇌ H+ + NADH + Glycolaldehyde  (cytosol)
   Genes: k141_20577_1204_2070 or k141_9955_6_1184

10. Propane-1,2-diol:NAD+ oxidoreductase, EC 1.1.1.77
   NAD + 1,2-Propanediol ⇌ H+ + NADH + L-Lactaldehyde  (cytosol)
   Genes: k141_20577_1204_2070 or k141_9955_6_1184

11. L-Fuculose-1-phosphate lactaldehyde-lyase, EC 4.1.2.17
   L-Fuculose1-phosphate ⇌ Glycerone-phosphate + L-Lactaldehyde  (cytosol)
   Genes: k141_7965_989_333

12. (S)-Propane-1,2-diol:NAD+ oxidoreductase, EC 1.1.1.77
   NAD + (2S)-propane-1,2-diol ⇌ H+ + NADH + L-Lactaldehyde  (cytosol)
   Genes: k141_20577_1204_2070 or k141_9955_6_1184

13. N-Ribosylnicotinamide:orthophosphate ribosyltransferase, EC 2.4.2.1
   Phosphate + N-Ribosylnicotinamide → H+ + Ribose 1-phosphate + Nicotinamide  (cytosol)
   Genes: k141_17710_427_1035

14. Nicotinate D-ribonucleoside:orthophosphate ribosyltransferase, EC 2.4.2.1
   Phosphate + Nicotinate D-ribonucleoside → H+ + Ribose 1-phosphate + Niacin  (cytosol)
   Genes: k141_17710_427_1035

15. Xanthosine:orthophosphate ribosyltransferase, EC 2.4.2.1
   Phosphate + Xanthosine → Ribose 1-phosphate + XAN  (cytosol)
   Genes: k141_17710_427_1035

16. (R)-Propane-1,2-diol:NAD+ oxidoreductase, EC 1.1.1.77
   NAD + (R)-1,2-Propanediol ⇌ H+ + NADH + D-Lactaldehyde  (cytosol)
   Genes: k141_20577_1204_2070 or k141_9955_6_1184